A KEGG organism pathway
Organism: Candidatus Methanoplasma termitum (Prokaryotes > Archaea > Thermoplasmatota > Methanoplasma) (part 3 of 3)
Derived from the reference map by orthology, which does not show that the pathway is active here.

[Further reactions]
  Acetyl-CoA <=> Pyruvate. 2 Reduced ferredoxin + Acetyl-CoA + CO2 + 2 H+ <=> 2 Oxidized ferredoxin + Pyruvate + CoA (R01196, EC 1.2.7.1). Catalysed by pyruvate ferredoxin oxidoreductase alpha subunit: porA (Mpt1_c07640); pyruvate ferredoxin oxidoreductase beta subunit: porB (Mpt1_c07630); pyruvate ferredoxin oxidoreductase delta subunit: porD (Mpt1_c07650); pyruvate ferredoxin oxidoreductase gamma subunit: porG (Mpt1_c07660).
  Pyruvate <=> Phosphoenolpyruvate. ATP + Pyruvate + H2O <=> AMP + Phosphoenolpyruvate + Orthophosphate (R00199, EC 2.7.9.2). Catalysed by pyruvate, water dikinase: ppsA (Mpt1_c07690).
  2-Oxoglutarate + Acetyl-CoA <=> (R)-2-Hydroxybutane-1,2,4-tricarboxylate. Acetyl-CoA + H2O + 2-Oxoglutarate <=> (R)-2-Hydroxybutane-1,2,4-tricarboxylate + CoA (R00271, EC 2.3.3.14). Catalysed by homocitrate synthase NifV: cimA (Mpt1_c02550).
  7,8-Dihydroneopterin <=> 6-(Hydroxymethyl)-7,8-dihydropterin. 7,8-Dihydroneopterin <=> Glycolaldehyde + 6-(Hydroxymethyl)-7,8-dihydropterin (R03504, EC 4.1.2.25). Catalysed by dihydroneopterin aldolase: mptD (Mpt1_c06920).
  6-(Hydroxymethyl)-7,8-dihydropterin <=> 6-Hydroxymethyl-7,8-dihydropterin diphosphate. ATP + 6-(Hydroxymethyl)-7,8-dihydropterin <=> AMP + 6-Hydroxymethyl-7,8-dihydropterin diphosphate (R03503, EC 2.7.6.3). Catalysed by 2-amino-4-hydroxy-6-hydroxymethyldihydropteridine diphosphokinase: mptE (Mpt1_c04700).
  6-(Hydroxymethyl)-7,8-dihydropterin <=> Dihydropteroate. 6-(Hydroxymethyl)-7,8-dihydropterin + 4-Aminobenzoate <=> Dihydropteroate + H2O (R03066, EC 2.5.1.15). Catalysed by dihydropteroate synthase: Mpt1_c00320.
  6-Hydroxymethyl-7,8-dihydropterin diphosphate <=> Dihydropteroate. 6-Hydroxymethyl-7,8-dihydropterin diphosphate + 4-Aminobenzoate <=> Diphosphate + Dihydropteroate (R03067, EC 2.5.1.15). Catalysed by dihydropteroate synthase: Mpt1_c00320.
  Dihydropteroate <=> Dihydrofolate. ATP + Dihydropteroate + L-Glutamate <=> ADP + Orthophosphate + Dihydrofolate (R02237, EC 6.3.2.12, 6.3.2.17). Catalysed by dihydrofolate synthase / folylpolyglutamate synthase: murE (Mpt1_c04000).
  5'-Methylthioadenosine <=> S-Methyl-5-thio-D-ribose 1-phosphate. 5'-Methylthioadenosine + Orthophosphate <=> Adenine + S-Methyl-5-thio-D-ribose 1-phosphate (R01402, EC 2.4.2.28). Catalysed by 5'-methylthioadenosine phosphorylase: mtnP (Mpt1_c02330).
  S-Methyl-5-thio-D-ribose 1-phosphate <=> S-Methyl-5-thio-D-ribulose 1-phosphate (R04420, EC 5.3.1.23). Catalysed by methylthioribose-1-phosphate isomerase: Mpt1_c11230.
  Glycolate + Oxygen <=> Glyoxylate + Hydrogen peroxide (R00475, EC 1.1.3.15). Catalysed by glycolate dehydrogenase FAD-linked subunit: murB (Mpt1_c06000), Mpt1_c09060.
  Glyoxylate + L-Glutamate <=> 2-Oxoglutarate + Glycine. Glycine + 2-Oxoglutarate <=> Glyoxylate + L-Glutamate (R00372, EC 2.6.1.-). Catalysed by glyoxylate aminotransferase: Mpt1_c06640.
  Glyoxylate <=> Glycine. L-Alanine + Glyoxylate <=> Pyruvate + Glycine (R00369, EC 2.6.1.-). Catalysed by glyoxylate aminotransferase: Mpt1_c06640.
  1,4-Dihydroxy-2-naphthoate + all-trans-Polyprenyl diphosphate <=> Demethylmenaquinol. all-trans-Polyprenyl diphosphate + 1,4-Dihydroxy-2-naphthoate <=> Demethylmenaquinol + Diphosphate + CO2 (R10757, EC 2.5.1.74). Catalysed by 1,4-dihydroxy-2-naphthoate polyprenyltransferase: Mpt1_c04120.
  Demethylmenaquinol <=> Menaquinol. Demethylmenaquinol + S-Adenosyl-L-methionine <=> Menaquinol + S-Adenosyl-L-homocysteine (R09736, EC 2.1.1.163). Catalysed by demethylmenaquinone methyltransferase / 2-methoxy-6-polyprenyl-1,4-benzoquinol methylase: arsM1 (Mpt1_c04130).
  4-Hydroxy-3-polyprenylbenzoate <=> 2-Polyprenylphenol. 2-Polyprenylphenol + CO2 <=> 4-Hydroxy-3-polyprenylbenzoate (R04985, EC 4.1.1.98). Catalysed by flavin prenyltransferase: Mpt1_c05290.
  2-Methoxy-6-all-trans-polyprenyl-1,4-benzoquinol <=> 5-Methoxy-2-methyl-3-(all-trans-polyprenyl)benzene-1,4-diol. S-Adenosyl-L-methionine + 2-Methoxy-6-all-trans-polyprenyl-1,4-benzoquinol <=> S-Adenosyl-L-homocysteine + 5-Methoxy-2-methyl-3-(all-trans-polyprenyl)benzene-1,4-diol (R09737, EC 2.1.1.201). Catalysed by demethylmenaquinone methyltransferase / 2-methoxy-6-polyprenyl-1,4-benzoquinol methylase: arsM1.
  L-Homoserine <=> O-Succinyl-L-homoserine. Succinyl-CoA + L-Homoserine <=> CoA + O-Succinyl-L-homoserine (R01777, EC 2.3.1.46). Catalysed by homoserine O-succinyltransferase/O-acetyltransferase: metA (Mpt1_c03450).
  Phenylacetic acid <=> Phenylacetyl-CoA. ATP + Phenylacetic acid + CoA <=> AMP + Diphosphate + Phenylacetyl-CoA (R02539, EC 6.2.1.30). Catalysed by phenylacetate-CoA ligase: menE (Mpt1_c05620), Mpt1_c05650.
  (Z)-But-2-ene-1,2,3-tricarboxylate <=> (2S,3R)-3-Hydroxybutane-1,2,3-tricarboxylate. (2S,3R)-3-Hydroxybutane-1,2,3-tricarboxylate <=> (Z)-But-2-ene-1,2,3-tricarboxylate + H2O (R04425, EC 4.2.1.99). Catalysed by aconitate hydratase A / 2-methylisocitrate dehydratase: Mpt1_c02920.
  L-Leucine <=> 4-Methyl-2-oxopentanoate. L-Leucine + 2-Oxoglutarate <=> 4-Methyl-2-oxopentanoate + L-Glutamate (R01090, EC 2.6.1.42). Catalysed by branched-chain amino acid aminotransferase: Mpt1_c11520.
  Oxaloacetate <=> L-Aspartate. L-Aspartate + 2-Oxoglutarate <=> Oxaloacetate + L-Glutamate (R00355, EC 2.6.1.1). Catalysed by aspartate aminotransferase: aspC1, Mpt1_c13100.
  CO2 <=> Formylmethanofuran. Formylmethanofuran + 2 Oxidized ferredoxin + H2O <=> Methanofuran + 2 Reduced ferredoxin + CO2 + 2 H+ (R03015, EC 1.2.7.12). Catalysed by formylmethanofuran dehydrogenase subunit E: Mpt1_c07970.
  Indoleglycerol phosphate <=> Indole. Indoleglycerol phosphate <=> Indole + D-Glyceraldehyde 3-phosphate (R02340, EC 4.2.1.20). Catalysed by tryptophan synthase alpha chain: trpA; tryptophan synthase beta chain: trpB11; tryptophan synthase beta chain: trpB12.
  Nitrogen <=> Ammonia. 16 ATP + Nitrogen + 8 Reduced ferredoxin + 8 H+ + 16 H2O <=> 16 Orthophosphate + 16 ADP + 8 Oxidized ferredoxin + 2 Ammonia + Hydrogen (R05185, EC 1.18.6.1). Catalysed by nitrogenase iron protein NifH: nifH1 (Mpt1_c03400).
  7,8-Dihydroneopterin 3'-triphosphate <=> 6-Carboxy-5,6,7,8-tetrahydropterin. 7,8-Dihydroneopterin 3'-triphosphate + H2O <=> 6-Carboxy-5,6,7,8-tetrahydropterin + Acetaldehyde + Triphosphate (R09959, EC 4.1.2.50). Catalysed by 6-pyruvoyltetrahydropterin/6-carboxytetrahydropterin synthase: Mpt1_c01770.
  6-Carboxy-5,6,7,8-tetrahydropterin <=> 7-Carboxy-7-carbaguanine. 6-Carboxy-5,6,7,8-tetrahydropterin <=> 7-Carboxy-7-carbaguanine + Ammonia (R10002, EC 4.3.99.3). Catalysed by 7-carboxy-7-deazaguanine synthase: queE1 (Mpt1_c01790).
  7-Carboxy-7-carbaguanine <=> 7-Cyano-7-carbaguanine. 2 ATP + Ammonia + 7-Carboxy-7-carbaguanine <=> 2 AMP + 2 Diphosphate + 7-Cyano-7-carbaguanine (R09978, EC 6.3.4.20). Catalysed by 7-cyano-7-deazaguanine synthase: queC (Mpt1_c01780).
  Shikimate <=> Shikimate 3-phosphate. ATP + Shikimate <=> ADP + Shikimate 3-phosphate (R02412, EC 2.7.1.71). Catalysed by shikimate kinase: aroK (Mpt1_c09830).
  Shikimate 3-phosphate <=> 5-O-(1-Carboxyvinyl)-3-phosphoshikimate. Phosphoenolpyruvate + Shikimate 3-phosphate <=> Orthophosphate + 5-O-(1-Carboxyvinyl)-3-phosphoshikimate (R03460, EC 2.5.1.19). Catalysed by 3-phosphoshikimate 1-carboxyvinyltransferase: aroA (Mpt1_c09820).
  5-O-(1-Carboxyvinyl)-3-phosphoshikimate <=> Chorismate. 5-O-(1-Carboxyvinyl)-3-phosphoshikimate <=> Chorismate + Orthophosphate (R01714, EC 4.2.3.5). Catalysed by chorismate synthase: aroC (Mpt1_c09810).
  Acetate <=> Acetyl-CoA. ATP + Acetate + CoA <=> AMP + Diphosphate + Acetyl-CoA (R00235, EC 6.2.1.1). Catalysed by acetyl-CoA synthetase: acsA1 (Mpt1_c02160), acsA3 (Mpt1_c07470).
  CO2 <=> CO. CO + H2O + 2 Oxidized ferredoxin <=> CO2 + 2 Reduced ferredoxin + 2 H+ (R07157, EC 1.2.7.4). Catalysed by anaerobic carbon-monoxide dehydrogenase catalytic subunit: Mpt1_c02980.
  7,8-Dihydroneopterin 3'-triphosphate <=> 6-Pyruvoyltetrahydropterin. 7,8-Dihydroneopterin 3'-triphosphate <=> 6-Pyruvoyltetrahydropterin + Triphosphate (R04286, EC 4.2.3.12). Catalysed by 6-pyruvoyltetrahydropterin/6-carboxytetrahydropterin synthase: Mpt1_c01770.
  D-Glucosamine 6-phosphate <=> alpha-D-Glucosamine 1-phosphate. alpha-D-Glucosamine 1-phosphate <=> D-Glucosamine 6-phosphate (R02060, EC 5.4.2.10). Catalysed by phosphoglucosamine mutase: glmM1 (Mpt1_c01260).
  Ammonia <=> L-Glutamine. ATP + L-Glutamate + Ammonia <=> ADP + Orthophosphate + L-Glutamine (R00253, EC 6.3.1.2). Catalysed by glutamine synthetase: glnA (Mpt1_c00250).
  Sedoheptulose 7-phosphate <=> D-glycero-beta-D-manno-Heptose 7-phosphate (R05645, EC 5.3.1.28). Catalysed by D-sedoheptulose 7-phosphate isomerase: gmhA1, gmhA2.
  L-Aspartate <=> beta-Alanine. L-Aspartate <=> beta-Alanine + CO2 (R00489, EC 4.1.1.11). Catalysed by aspartate 1-decarboxylase: panD (Mpt1_c07750).
  1D-myo-Inositol 3-phosphate <=> myo-Inositol. 1D-myo-Inositol 3-phosphate + H2O <=> myo-Inositol + Orthophosphate (R01187, EC 3.1.3.25). Catalysed by myo-inositol-1(or 4)-monophosphatase: suhB (Mpt1_c11880).
  3'-Phosphoadenylyl sulfate <=> Sulfite. Thioredoxin + 3'-Phosphoadenylyl sulfate <=> Thioredoxin disulfide + Sulfite + Adenosine 3',5'-bisphosphate (R02021, EC 1.8.4.8). Catalysed by phosphoadenosine phosphosulfate reductase: tgtA2 (Mpt1_c06620), Mpt1_c09040.
  UDP-alpha-D-galactose <=> UDP-glucose. UDP-glucose <=> UDP-alpha-D-galactose (R00291, EC 5.1.3.2). Catalysed by UDP-glucose 4-epimerase: gmd (Mpt1_c11610).
  (S)-1-Pyrroline-5-carboxylate <=> L-Proline. L-Proline + NAD+ <=> (S)-1-Pyrroline-5-carboxylate + NADH + H+ (R01248, EC 1.5.1.2). Catalysed by pyrroline-5-carboxylate reductase: Mpt1_c12670.
  Guanine <=> Xanthine. Guanine + H2O <=> Xanthine + Ammonia (R01676, EC 3.5.4.3). Catalysed by guanine deaminase: tadA1 (Mpt1_c11020).
  alpha-D-Glucose 6-phosphate <=> D-Glucose 1-phosphate. D-Glucose 1-phosphate <=> alpha-D-Glucose 6-phosphate (R00959, EC 5.4.2.2). Catalysed by phosphomannomutase / phosphoglucomutase: glmM2.
  L-Arogenate <=> L-Phenylalanine. L-Arogenate <=> L-Phenylalanine + H2O + CO2 (R00691, EC 4.2.1.51). Catalysed by prephenate dehydratase: pheA.
  D-Glucose 1-phosphate <=> D-Glucose 6-phosphate (R08639, EC 5.4.2.2). Catalysed by phosphomannomutase / phosphoglucomutase: glmM2.
  Ubiquinone + NADH + H+ => Ubiquinol + NAD+. Ubiquinone + NADH + H+ + 4 H+ <=> Ubiquinol + NAD+ + 4 H+ (R11945, EC 7.1.1.2). Catalysed by NADH-quinone oxidoreductase subunit A: fpoA (Mpt1_c12660); NADH-quinone oxidoreductase subunit B: fpoB (Mpt1_c12650); NADH-quinone oxidoreductase subunit D: fpoD2 (Mpt1_c12630); NADH-quinone oxidoreductase subunit H: fpoH2 (Mpt1_c12620); NADH-quinone oxidoreductase subunit I: fpoI (Mpt1_c12610); NADH-quinone oxidoreductase subunit J: fpoJ (Mpt1_c12600); NADH-quinone oxidoreductase subunit K: fpoK (Mpt1_c12580); NADH-quinone oxidoreductase subunit L: fpoL (Mpt1_c12570); NADH-quinone oxidoreductase subunit M: fpoM3 (Mpt1_c12560); NADH-quinone oxidoreductase subunit N: fpoN (Mpt1_c12550).
  D-Ribose 5-phosphate <=> 5-Phospho-alpha-D-ribose 1-diphosphate. ATP + D-Ribose 5-phosphate <=> AMP + 5-Phospho-alpha-D-ribose 1-diphosphate (R01049, EC 2.7.6.1). Catalysed by ribose-phosphate pyrophosphokinase: prs (Mpt1_c13340).
  ADP + Orthophosphate <=> ATP + H2O. ATP + H2O <=> ADP + Orthophosphate (R00086, EC 3.6.1.15). Catalysed by nucleoside-triphosphatase: Mpt1_c06930.
  L-Glutamate <=> L-Glutamine. L-Glutamine + H2O <=> L-Glutamate + Ammonia (R00256, EC 3.5.1.2, 6.3.5.5). Catalysed by carbamoyl-phosphate synthase large subunit: pycA; carbamoyl-phosphate synthase small subunit: trpG2; phosphoribosylformylglycinamidine synthase subunit PurQ / glutaminase: purQ.
  (4R)-4-Hydroxy-2-oxoglutarate <=> L-erythro-4-Hydroxyglutamate. L-erythro-4-Hydroxyglutamate + 2-Oxoglutarate <=> (4R)-4-Hydroxy-2-oxoglutarate + L-Glutamate (R05052, EC 2.6.1.1). Catalysed by aspartate aminotransferase: aspC1, Mpt1_c13100.
  Glyoxylate <=> Glycolate. Glycolate + Acceptor <=> Glyoxylate + Reduced acceptor (R00476, EC 1.1.99.14). Catalysed by glycolate dehydrogenase FAD-linked subunit: murB, Mpt1_c09060.
  Pyridoxine <=> Pyridoxine phosphate. ATP + Pyridoxine <=> ADP + Pyridoxine phosphate (R01909, EC 2.7.1.35). Catalysed by pyridoxine kinase: pdxK (Mpt1_c04480).
  Ammonia <=> Hydroxylamine. Ammonia + NAD+ + H2O <=> Hydroxylamine + NADH + H+ (R00143, EC 1.7.99.1). Catalysed by hydroxylamine reductase: hcp (Mpt1_c10420).
  Acetate <=> Acetyl-CoA. ATP + Acetate + CoA <=> ADP + Acetyl-CoA + Orthophosphate (R00229, EC 6.2.1.13). Catalysed by acetate---CoA ligase (ADP-forming): Mpt1_c02450.
  Acetate <=> Acetyl adenylate. ATP + Acetate <=> Diphosphate + Acetyl adenylate (R00316, EC 6.2.1.1). Catalysed by acetyl-CoA synthetase: acsA1, acsA3.
  Acetyl adenylate <=> Acetyl-CoA. Acetyl adenylate + CoA <=> AMP + Acetyl-CoA (R00236, EC 6.2.1.1). Catalysed by acetyl-CoA synthetase: acsA1, acsA3.
  (S)-Lactate <=> (R)-Lactate (R01450, EC 5.1.2.1). Catalysed by lactate racemase: hdrD1 (Mpt1_c00310).
  L-Cysteate <=> 3-Sulfopyruvate. L-Cysteate + 2-Oxoglutarate <=> 3-Sulfopyruvate + L-Glutamate (R02433, EC 2.6.1.1). Catalysed by aspartate aminotransferase: aspC1, Mpt1_c13100.
  3-Sulfinylpyruvate <=> 3-Sulfino-L-alanine. 3-Sulfino-L-alanine + 2-Oxoglutarate <=> 3-Sulfinylpyruvate + L-Glutamate (R02619, EC 2.6.1.1). Catalysed by aspartate aminotransferase: aspC1, Mpt1_c13100.
  L-Cysteine + [Enzyme]-cysteine <=> [Enzyme]-S-sulfanylcysteine. [Enzyme]-cysteine + L-Cysteine <=> [Enzyme]-S-sulfanylcysteine + L-Alanine (R07460, EC 2.8.1.7). Catalysed by cysteine desulfurase: iscS2 (Mpt1_c05950).
  Mercaptopyruvate <=> L-Cysteine. L-Cysteine + 2-Oxoglutarate <=> Mercaptopyruvate + Glutamate (R00896, EC 2.6.1.1). Catalysed by aspartate aminotransferase: aspC1, Mpt1_c13100.
  L-Threonine O-3-phosphate <=> D-1-Aminopropan-2-ol O-phosphate. L-Threonine O-3-phosphate <=> D-1-Aminopropan-2-ol O-phosphate + CO2 (R06530, EC 4.1.1.81). Catalysed by threonine-phosphate decarboxylase: aspC2 (Mpt1_c02250).
  D-Glutamate <=> D-Glutamine. D-Glutamine + H2O <=> D-Glutamate + Ammonia (R01579, EC 3.5.1.2). Catalysed by phosphoribosylformylglycinamidine synthase subunit PurQ / glutaminase: purQ.
  5'-Methylthioadenosine <=> 5'-S-Methyl-5'-thioinosine. 5'-Methylthioadenosine + H2O <=> 5'-S-Methyl-5'-thioinosine + Ammonia (R09660, EC 3.5.4.31). Catalysed by 5-methylthioadenosine/S-adenosylhomocysteine deaminase: mtaD2 (Mpt1_c10880).
  6-Deoxy-5-ketofructose 1-phosphate <=> 2-Amino-3,7-dideoxy-D-threo-hept-6-ulosonic acid. L-Aspartate 4-semialdehyde + 6-Deoxy-5-ketofructose 1-phosphate <=> 2-Amino-3,7-dideoxy-D-threo-hept-6-ulosonic acid + Hydroxypyruvaldehyde phosphate (R08568, EC 2.2.1.10). Catalysed by fructose-bisphosphate aldolase / 2-amino-3,7-dideoxy-D-threo-hept-6-ulosonate synthase: aroA'1, aroA'2.
  2-Amino-3,7-dideoxy-D-threo-hept-6-ulosonic acid <=> 3-Dehydroquinate. 2-Amino-3,7-dideoxy-D-threo-hept-6-ulosonic acid + H2O + NAD+ <=> 3-Dehydroquinate + Ammonia + NADH + H+ (R08569, EC 1.4.1.24). Catalysed by 3-dehydroquinate synthase II: aroB' (Mpt1_c10440).
  Guanosine 3'-diphosphate 5'-triphosphate <=> Guanosine 3',5'-bis(diphosphate). Guanosine 3'-diphosphate 5'-triphosphate + H2O <=> Guanosine 3',5'-bis(diphosphate) + Orthophosphate (R03409, EC 3.6.1.11, 3.6.1.40). Catalysed by exopolyphosphatase / guanosine-5'-triphosphate,3'-diphosphate pyrophosphatase: gppA (Mpt1_c02090).
  GMP <=> Guanosine. ATP + Guanosine <=> ADP + GMP (R01228, EC 2.7.1.73). Catalysed by nucleoside kinase: Mpt1_c11870.
  dGTP <=> dGMP. dGTP + H2O <=> dGMP + Diphosphate (R01855, EC 3.6.1.-). Catalysed by XTP/dITP diphosphohydrolase: Mpt1_c00560.
  GTP <=> 7,8-Dihydroneopterin 2',3'-cyclic phosphate. GTP + H2O <=> 7,8-Dihydroneopterin 2',3'-cyclic phosphate + Formate + Diphosphate (R10348, EC 3.5.4.39). Catalysed by GTP cyclohydrolase IV: mptA (Mpt1_c09750).
  Tetrahydrofolate <=> 5,10-Methenyltetrahydrofolate. 5'-Phosphoribosylglycinamide + 5,10-Methenyltetrahydrofolate + H2O <=> 5'-Phosphoribosyl-N-formylglycinamide + Tetrahydrofolate (R04326, EC 2.1.2.2). Catalysed by phosphoribosylglycinamide formyltransferase 1: Mpt1_c00990.
  L-Methionine <=> Methanethiol. O-Acetyl-L-homoserine + Methanethiol <=> L-Methionine + Acetate (R00651, EC 2.5.1.49). Catalysed by O-acetylhomoserine (thiol)-lyase: Mpt1_c03170.
  AMP <=> Adenine. AMP + Diphosphate <=> Adenine + 5-Phospho-alpha-D-ribose 1-diphosphate (R00190, EC 2.4.2.7). Catalysed by adenine phosphoribosyltransferase: hpt (Mpt1_c00150).
  dADP <=> dAMP. ATP + dAMP <=> ADP + dADP (R01547, EC 2.7.4.3). Catalysed by adenylate kinase: adk; adenylate kinase: coaE.
  Cob(I)yrinate a,c diamide <=> Adenosyl cobyrinate a,c diamide. Cob(I)yrinate a,c diamide + ATP <=> Adenosyl cobyrinate a,c diamide + Triphosphate (R05220, EC 2.5.1.17). Catalysed by cob(I)alamin adenosyltransferase: Mpt1_c03460.
  1-(5'-Phosphoribosyl)-5-amino-4-imidazolecarboxamide <=> 5-Amino-4-imidazolecarboxyamide. 1-(5'-Phosphoribosyl)-5-amino-4-imidazolecarboxamide + Diphosphate <=> 5-Amino-4-imidazolecarboxyamide + 5-Phospho-alpha-D-ribose 1-diphosphate (R04378, EC 2.4.2.7). Catalysed by adenine phosphoribosyltransferase: hpt.
  IMP <=> Inosine. ATP + Inosine <=> ADP + IMP (R01131, EC 2.7.1.73). Catalysed by nucleoside kinase: Mpt1_c11870.
  2-Oxobutanoate <=> Propanoyl-CoA. 2 Oxidized ferredoxin + 2-Oxobutanoate + CoA <=> 2 Reduced ferredoxin + Propanoyl-CoA + CO2 + 2 H+ (R01199, EC 1.2.7.1). Catalysed by pyruvate ferredoxin oxidoreductase alpha subunit: porA; pyruvate ferredoxin oxidoreductase beta subunit: porB; pyruvate ferredoxin oxidoreductase delta subunit: porD; pyruvate ferredoxin oxidoreductase gamma subunit: porG.
  (S)-3-Methyl-2-oxopentanoic acid <=> (S)-2-Methylbutanoyl-CoA. (S)-3-Methyl-2-oxopentanoic acid + CoA + 2 Oxidized ferredoxin <=> (S)-2-Methylbutanoyl-CoA + CO2 + 2 Reduced ferredoxin + H+ (R08567, EC 1.2.7.7). Catalysed by 2-oxoisovalerate ferredoxin oxidoreductase alpha subunit: vorB (Mpt1_c05550); 2-oxoisovalerate ferredoxin oxidoreductase beta subunit: vorA (Mpt1_c05540).
  D-Fructose 1-phosphate <=> Glycerone phosphate. D-Fructose 1-phosphate <=> Glycerone phosphate + D-Glyceraldehyde (R02568, EC 4.1.2.13). Catalysed by fructose 1,6-bisphosphate aldolase/phosphatase: Mpt1_c07310; fructose-bisphosphate aldolase / 2-amino-3,7-dideoxy-D-threo-hept-6-ulosonate synthase: aroA'1, aroA'2.
  CMP <=> Cytidine. ATP + Cytidine <=> ADP + CMP (R00513, EC 2.7.1.213). Catalysed by nucleoside kinase: Mpt1_c11870.
  CDP <=> CMP. ATP + CMP <=> ADP + CDP (R00512, EC 2.7.4.25). Catalysed by CMP/dCMP kinase: cmk (Mpt1_c09370).
  dCTP <=> dUTP. dCTP + H2O <=> dUTP + Ammonia (R02325, EC 3.5.4.13). Catalysed by dCTP deaminase: dcd (Mpt1_c02190).
  dUDP <=> dUMP. ATP + dUMP <=> ADP + dUDP (R02098, EC 2.7.4.9). Catalysed by dTMP kinase: tmk2.
  dUMP <=> dCMP. dCMP + H2O <=> dUMP + Ammonia (R01663, EC 3.5.4.12). Catalysed by dCMP deaminase: tadA2 (Mpt1_c12350).
  L-Lysine <=> (2R,3R)-3-Methylornithine (R10010, EC 5.4.99.58). Catalysed by methylornithine synthase: pylB2 (Mpt1_c05690).
  (2R,3R)-3-Methylornithine <=> (2R,3R)-3-Methylornithinyl-N6-lysine. L-Lysine + (2R,3R)-3-Methylornithine + ATP <=> (2R,3R)-3-Methylornithinyl-N6-lysine + Products of ATP breakdown (R10011, EC 6.3.2.59). Catalysed by 3-methylornithine--L-lysine ligase: pylC (Mpt1_c05680).
  (2R,3R)-3-Methylornithinyl-N6-lysine <=> (2R,3R)-3-Methylglutamyl-5-semialdehyde-N6-lysine. (2R,3R)-3-Methylornithinyl-N6-lysine + NAD+ + H2O <=> (2R,3R)-3-Methylglutamyl-5-semialdehyde-N6-lysine + Ammonia + NADH + H+ (R10012, EC 1.4.1.-). Catalysed by 3-methylornithyl-N6-L-lysine dehydrogenase: pylD (Mpt1_c05670).
  L-Serine <=> 5,10-Methylenetetrahydromethanopterin. L-Serine + 5,6,7,8-Tetrahydromethanopterin <=> 5,10-Methylenetetrahydromethanopterin + Glycine + H2O (R09099, EC 2.1.2.1). Catalysed by glycine hydroxymethyltransferase: glyA.
  Uroporphyrinogen I <=> Coproporphyrinogen I. Uroporphyrinogen I <=> Coproporphyrinogen I + 4 CO2 (R04972, EC 4.1.1.37). Catalysed by uroporphyrinogen decarboxylase: Mpt1_c03660, Mpt1_c08950.
  Protoporphyrin <=> Magnesium protoporphyrin. ATP + Protoporphyrin + Magnesium cation + H2O <=> ADP + Orthophosphate + Magnesium protoporphyrin + 2 H+ (R03877, EC 6.6.1.1). Catalysed by magnesium chelatase subunit D: Mpt1_c08210; magnesium chelatase subunit I: Mpt1_c08220.
  Hydroxyproline <=> L-1-Pyrroline-3-hydroxy-5-carboxylate. Hydroxyproline + NAD+ <=> L-1-Pyrroline-3-hydroxy-5-carboxylate + NADH + H+ (R03291, EC 1.5.1.2). Catalysed by pyrroline-5-carboxylate reductase: Mpt1_c12670.
  Hydroxyproline <=> L-1-Pyrroline-3-hydroxy-5-carboxylate. Hydroxyproline + NADP+ <=> L-1-Pyrroline-3-hydroxy-5-carboxylate + NADPH + H+ (R03293, EC 1.5.1.2). Catalysed by pyrroline-5-carboxylate reductase: Mpt1_c12670.
  alpha-D-Ribose 1-phosphate <=> D-Ribose 5-phosphate (R01057, EC 5.4.2.2). Catalysed by phosphomannomutase / phosphoglucomutase: glmM2.
  Riboflavin <=> FMN. CTP + Riboflavin <=> CDP + FMN (R08574, EC 2.7.1.161). Catalysed by riboflavin kinase, archaea type: ribK (Mpt1_c13270).
  Thiamin diphosphate <=> Thiamin monophosphate. Thiamin diphosphate + H2O <=> Thiamin monophosphate + Orthophosphate (R00615, EC 3.6.1.15). Catalysed by nucleoside-triphosphatase: Mpt1_c06930.
  Thiamin diphosphate <=> Thiamin triphosphate. Thiamin diphosphate + ADP <=> Thiamin triphosphate + AMP (R11319, EC 2.7.4.3). Catalysed by adenylate kinase: adk.
  Inositol 1-phosphate <=> myo-Inositol. Inositol 1-phosphate + H2O <=> myo-Inositol + Orthophosphate (R01185, EC 3.1.3.25). Catalysed by myo-inositol-1(or 4)-monophosphatase: suhB.
  Menaquinone <=> Menaquinol. Menaquinone + H+ + NADH <=> Menaquinol + NAD+ (R02964, EC 1.6.5.2). Catalysed by NAD(P)H dehydrogenase (quinone): azoR (Mpt1_c14170).
  2-Polyprenyl-6-methoxy-1,4-benzoquinone <=> 2-Polyprenyl-3-methyl-6-methoxy-1,4-benzoquinone. 2-Polyprenyl-6-methoxy-1,4-benzoquinone + S-Adenosyl-L-methionine <=> 2-Polyprenyl-3-methyl-6-methoxy-1,4-benzoquinone + S-Adenosyl-L-homocysteine (R08774). Catalysed by demethylmenaquinone methyltransferase / 2-methoxy-6-polyprenyl-1,4-benzoquinol methylase: arsM1.
  Phenylacetyl-CoA <=> Phenylacetic acid. Phenylacetyl-CoA + H2O <=> Phenylacetic acid + CoA (R09840, EC 3.1.2.-). Catalysed by acyl-CoA thioesterase: Mpt1_c06780.
  Nicotinate D-ribonucleotide <=> Nicotinate. Nicotinate D-ribonucleotide + Diphosphate + ADP + Orthophosphate <=> Nicotinate + 5-Phospho-alpha-D-ribose 1-diphosphate + ATP + H2O + H+ (R01724, EC 6.3.4.21). Catalysed by nicotinate phosphoribosyltransferase: Mpt1_c03950.
  Nicotinate <=> Nicotinamide. Nicotinamide + H2O <=> Nicotinate + Ammonia (R01268, EC 3.5.1.19). Catalysed by nicotinamidase/pyrazinamidase: Mpt1_c10030.
  NAD+ <=> NADP+. ATP + NAD+ <=> ADP + NADP+ (R00104, EC 2.7.1.23). Catalysed by NAD+ kinase: Mpt1_c01280.
  NAD+ <=> Nicotinamide. NAD+ + Histone N6-acetyl-L-lysine + H2O <=> Nicotinamide + Histone-L-lysine + O-Acetyl-ADP-ribose + H+ (R10633, EC 2.3.1.286). Catalysed by NAD-dependent protein deacetylase/lipoamidase: cobB1 (Mpt1_c02240).
  NAD+ <=> Nicotinamide. NAD+ + Protein N6-acetyl-L-lysine + H2O <=> Nicotinamide + Protein lysine + O-Acetyl-ADP-ribose + H+ (R10634, EC 2.3.1.286). Catalysed by NAD-dependent protein deacetylase/lipoamidase: cobB1.
  dCDP <=> dCMP. ATP + dCMP <=> ADP + dCDP (R01665, EC 2.7.4.25). Catalysed by CMP/dCMP kinase: cmk.
  4-Methyl-2-oxopentanoate <=> 3-Methylbutanoyl-CoA. 4-Methyl-2-oxopentanoate + CoA + 2 Oxidized ferredoxin <=> 3-Methylbutanoyl-CoA + CO2 + 2 Reduced ferredoxin + H+ (R08566, EC 1.2.7.7). Catalysed by 2-oxoisovalerate ferredoxin oxidoreductase alpha subunit: vorB; 2-oxoisovalerate ferredoxin oxidoreductase beta subunit: vorA.
  Formylmethanofuran <=> Formate. Formylmethanofuran + H2O <=> Formate + Methanofuran (R08060, EC 1.2.7.12). Catalysed by formylmethanofuran dehydrogenase subunit E: Mpt1_c07970.
  Indole <=> L-Tryptophan. L-Serine + Indole <=> L-Tryptophan + H2O (R00674, EC 4.2.1.20). Catalysed by tryptophan synthase alpha chain: trpA; tryptophan synthase beta chain: trpB11; tryptophan synthase beta chain: trpB12.
  Pyridoxamine phosphate <=> Pyridoxamine. ATP + Pyridoxamine <=> ADP + Pyridoxamine phosphate (R02493, EC 2.7.1.35). Catalysed by pyridoxine kinase: pdxK.
  S-Adenosyl-L-homocysteine <=> S-Inosyl-L-homocysteine. S-Adenosyl-L-homocysteine + H2O <=> S-Inosyl-L-homocysteine + Ammonia (R00193, EC 3.5.4.28). Catalysed by 5-methylthioadenosine/S-adenosylhomocysteine deaminase: mtaD2.
  O-Acetyl-L-serine <=> S-Sulfo-L-cysteine. O-Acetyl-L-serine + Thiosulfate <=> S-Sulfo-L-cysteine + Acetate (R03132, EC 2.5.1.144). Catalysed by S-sulfo-L-cysteine synthase (O-acetyl-L-serine-dependent): Mpt1_c03020.
  Reduced FMN <=> Prenylated FMNH2. Dimethylallyl phosphate + Reduced FMN <=> Prenylated FMNH2 + Orthophosphate (R11225, EC 2.5.1.129). Catalysed by flavin prenyltransferase: Mpt1_c05290.
  Propanoate <=> Propanoyl-CoA. ATP + Propanoate + CoA <=> ADP + Orthophosphate + Propanoyl-CoA (R00920, EC 6.2.1.13). Catalysed by acetate---CoA ligase (ADP-forming): Mpt1_c02450.
  Propanoate <=> Propanoyl-CoA. ATP + Propanoate + CoA <=> AMP + Diphosphate + Propanoyl-CoA (R00925, EC 6.2.1.1). Catalysed by acetyl-CoA synthetase: acsA1, acsA3.
  myo-Inositol 4-phosphate <=> myo-Inositol. myo-Inositol 4-phosphate + H2O <=> myo-Inositol + Orthophosphate (R01186, EC 3.1.3.25). Catalysed by myo-inositol-1(or 4)-monophosphatase: suhB.
  Cardiolipin <=> Phosphatidylglycerol. 2 Phosphatidylglycerol <=> Cardiolipin + Glycerol (R07390, EC 2.7.8.-). Catalysed by cardiolipin synthase A/B: cls1 (Mpt1_c01320).
  L-Fuculose 1-phosphate <=> Glycerone phosphate. L-Fuculose 1-phosphate <=> Glycerone phosphate + (S)-Lactaldehyde (R02262, EC 4.1.2.17). Catalysed by L-fuculose-phosphate aldolase: fucA.
  L-Asparagine <=> L-Aspartate. ATP + L-Aspartate + L-Glutamine + H2O <=> AMP + Diphosphate + L-Asparagine + L-Glutamate (R00578, EC 6.3.5.4). Catalysed by asparagine synthase (glutamine-hydrolysing): Mpt1_c03330, Mpt1_c03990.
  ITP <=> IDP. ITP + H2O <=> IDP + Orthophosphate (R00719, EC 3.6.1.73). Catalysed by inosine/xanthosine triphosphatase: coaD.
  ITP <=> IMP. ITP + H2O <=> IMP + Diphosphate (R00720, EC 3.6.1.66). Catalysed by XTP/dITP diphosphohydrolase: Mpt1_c00560.
  ITP <=> IDP. ATP + IDP <=> ADP + ITP (R00722, EC 2.7.4.6). Catalysed by nucleoside-diphosphate kinase: ndk.
  Dolichyl phosphate D-mannose <=> GDP-mannose + Dolichyl phosphate. GDP-mannose + Dolichyl phosphate <=> GDP + Dolichyl phosphate D-mannose (R01009, EC 2.4.1.83). Catalysed by dolichol-phosphate mannosyltransferase: aglJ (Mpt1_c11500).
  O-Acetyl-L-homoserine <=> L-Homocysteine. O-Acetyl-L-homoserine + Hydrogen sulfide <=> L-Homocysteine + Acetate (R01287, EC 2.5.1.49). Catalysed by O-acetylhomoserine (thiol)-lyase: Mpt1_c03170.
  Cob(I)alamin <=> Cobamide coenzyme. ATP + Cob(I)alamin <=> Triphosphate + Cobamide coenzyme (R01492, EC 2.5.1.17). Catalysed by cob(I)alamin adenosyltransferase: Mpt1_c03460.
  (R)-S-Lactoylglutathione <=> (R)-Lactate. (R)-S-Lactoylglutathione + H2O <=> Glutathione + (R)-Lactate (R01736, EC 3.1.2.6). Catalysed by hydroxyacylglutathione hydrolase: gloB1 (Mpt1_c01510).
  O-Acetyl-L-homoserine <=> L-Homoserine. Acetyl-CoA + L-Homoserine <=> CoA + O-Acetyl-L-homoserine (R01776, EC 2.3.1.31). Catalysed by homoserine O-succinyltransferase/O-acetyltransferase: metA.
  O-Acetyl-L-homoserine <=> L-Homocysteine. O-Acetyl-L-homoserine + Thiosulfate + Thioredoxin + H+ <=> L-Homocysteine + Sulfite + Thioredoxin disulfide + Acetate (R02026). Catalysed by O-acetylhomoserine (thiol)-lyase: Mpt1_c03170.
  Nicotinamide D-ribonucleotide <=> NAD+. ATP + Nicotinamide D-ribonucleotide <=> Diphosphate + NAD+ (R00137, EC 2.7.7.1). Catalysed by nicotinamide-nucleotide adenylyltransferase: Mpt1_c02780.
  Nicotinamide D-ribonucleotide <=> Nicotinate D-ribonucleotide. Nicotinamide D-ribonucleotide + H2O <=> Nicotinate D-ribonucleotide + Ammonia (R02322, EC 3.5.1.42). Catalysed by nicotinamide-nucleotide amidase: cinA (Mpt1_c02770).
  XTP <=> Xanthosine 5'-phosphate. XTP + H2O <=> Xanthosine 5'-phosphate + Diphosphate (R02720, EC 3.6.1.66). Catalysed by XTP/dITP diphosphohydrolase: Mpt1_c00560.
  Carbamate <=> Carbamoyl phosphate. ATP + Carbamate <=> ADP + Carbamoyl phosphate (R01395, EC 6.3.5.5). Catalysed by carbamoyl-phosphate synthase large subunit: pycA; carbamoyl-phosphate synthase small subunit: trpG2.
  L-Selenocysteine <=> L-Alanine + Hydrogen selenide. L-Selenocysteine + Reduced acceptor <=> Hydrogen selenide + L-Alanine + Acceptor (R03599, EC 4.4.1.16). Catalysed by cysteine desulfurase / selenocysteine lyase: sufS (Mpt1_c05880).
  Phylloquinone <=> Phylloquinol. Phylloquinone + NADH + H+ <=> Phylloquinol + NAD+ (R03816, EC 1.6.5.2). Catalysed by NAD(P)H dehydrogenase (quinone): azoR.
  Glutaminyl-tRNA <=> L-Glutamyl-tRNA(Gln). Glutaminyl-tRNA + L-Glutamate + Orthophosphate + ADP <=> L-Glutamyl-tRNA(Gln) + L-Glutamine + ATP + H2O (R03905, EC 6.3.5.7). Catalysed by aspartyl-tRNA(Asn)/glutamyl-tRNA(Gln) amidotransferase subunit A: Mpt1_c00730; aspartyl-tRNA(Asn)/glutamyl-tRNA(Gln) amidotransferase subunit B: gatB (Mpt1_c00720); aspartyl-tRNA(Asn)/glutamyl-tRNA(Gln) amidotransferase subunit C: gATC (Mpt1_c00740); glutamyl-tRNA(Gln) amidotransferase subunit E: gatE (Mpt1_c13710); glutamyl-tRNA(Gln) amidotransferase subunit D: gatD (Mpt1_c13720).
  L-Selenomethionine <=> Selenomethionyl-tRNA(Met). ATP + L-Selenomethionine + tRNA(Met) <=> AMP + Diphosphate + Selenomethionyl-tRNA(Met) (R04773, EC 6.1.1.10). Catalysed by methionyl-tRNA synthetase: metG (Mpt1_c03590).
  Cobalt-precorrin 3 <=> Cobalt-precorrin 4. Cobalt-precorrin 3 + S-Adenosyl-L-methionine <=> Cobalt-precorrin 4 + S-Adenosyl-L-homocysteine (R05809, EC 2.1.1.131). Catalysed by precorrin-3B C17-methyltransferase / cobalt-factor III methyltransferase: Mpt1_c07120.
  (S)-2-Aminobutanoate <=> 2-Oxobutanoate. (S)-2-Aminobutanoate + 2-Oxoglutarate <=> 2-Oxobutanoate + L-Glutamate (R10991, EC 2.6.1.42). Catalysed by branched-chain amino acid aminotransferase: Mpt1_c11520.

[Other genes on the map]
  Mpt1_c06090: methyl coenzyme M reductase system, component A2 [K00400]
  Mpt1_c12340: Archaeal/vacuolar-type H+-ATPase subunit H [K02107]
  atpA (Mpt1_c12280): Archaeal/vacuolar-type H+-ATPase subunit A [K02117; EC 7.1.2.2, 7.2.2.1]
  atpB (Mpt1_c12270): Archaeal/vacuolar-type H+-ATPase subunit B [K02118]
  atpC (Mpt1_c12300): Archaeal/vacuolar-type H+-ATPase subunit C [K02119]
  atpD (Mpt1_c12260): Archaeal/vacuolar-type H+-ATPase subunit D [K02120]
  atpE (Mpt1_c12310): Archaeal/vacuolar-type H+-ATPase subunit E [K02121]
  atpF (Mpt1_c12290): Archaeal/vacuolar-type H+-ATPase subunit F [K02122]
  Mpt1_c12330: Archaeal/vacuolar-type H+-ATPase subunit I [K02123]
  atpH (Mpt1_c12320): Archaeal/vacuolar-type H+-ATPase subunit K [K02124]
  mcrC (Mpt1_c06080): methyl-coenzyme M reductase I operon protein C [K03421]
  mcrD (Mpt1_c01990): methyl-coenzyme M reductase I operon protein D [K03422]

This pathway is Metabolic pathways - Candidatus Methanoplasma termitum.
KEGG pathway mear01100

[Modules complete in this genome]
  Lysine biosynthesis, DAP aminotransferase pathway, aspartate => lysine (M00527)
  Valine/isoleucine biosynthesis, pyruvate => valine / 2-oxobutanoate => isoleucine (M00019)
  Tryptophan biosynthesis, chorismate => tryptophan (M00023)
  Methanogenesis, methanol => methane (M00356)
  C10-C20 isoprenoid biosynthesis, bacteria (M00364)
  C10-C20 isoprenoid biosynthesis, archaea (M00365)
  Ornithine biosynthesis, glutamate => ornithine (M00028)
  Thiamine biosynthesis, prokaryotes, AIR (+ DXP/tyrosine) => TMP/TPP (M00127)
  Adenine ribonucleotide biosynthesis, IMP => ADP,ATP (M00049)
  De novo pyrimidine biosynthesis, glutamine (+ PRPP) => UMP (M00051)
  C1-unit interconversion, prokaryotes (M00140)
  PRPP biosynthesis, ribose-5P => PRPP (M00005)
  Pentose phosphate pathway, non-oxidative phase, fructose-6P => ribose-5P (M00007)
  Proline biosynthesis, glutamate => proline (M00015)
  Threonine biosynthesis, aspartate => homoserine => threonine (M00018)
  V/A-type ATPase, prokaryotes (M00159)
  Pentose phosphate pathway, archaea, fructose-6P => ribose-5P (M00580)
  Leucine biosynthesis, 2-oxoisovalerate => 2-oxoisocaproate (M00432)
  Pyruvate oxidation, pyruvate => acetyl-CoA (M00307)
  C5 isoprenoid biosynthesis, mevalonate pathway, archaea (M00849)
  Arginine biosynthesis, ornithine => arginine (M00844)
  Pentose bisphosphate pathway (nucleoside degradation), archaea, nucleoside/NMP => 3-PGA/glycerone phosphate (M00968)
